iMK1208_HW_corrected (Streptomyces_coelicolor-GEM): Undecylprodigiosin Biosynthesis
Organism: Streptomyces coelicolor A3(2)
42 reactions and 22 genes.

- H+ + ATP + L-Proline → Diphosphate + L-prolyl-AMP in the cytoplasm. L-prolyladenylate synthase, encoded by SCO5891.
- peptidyl carrier protein (redO) + L-prolyl-AMP → H+ + AMP + L-prolyl-[peptidyl carrier protein] (redO) in the cytoplasm. L-prolyladenylate-PCP transaminoacylase, encoded by SCO5889.
- 2 FAD + L-prolyl-[peptidyl carrier protein] (redO) → H+ + 2 FADH2 + L-pyrrolyl-[peptidyl carrier protein] (redO) in the cytoplasm. L-prolyl-RedO oxidase, encoded by SCO5879.
- L-pyrrolyl-[peptidyl carrier protein] (redO) + redX-ketoacyl synthases domain → peptidyl carrier protein (redO) + L-pyrrolyl-redX-ketoacyl synthases domain in the cytoplasm. pyrrole-2-carboxyl intermediate transferase, encoded by SCO5878.
- H+ + L-pyrrolyl-redX-ketoacyl synthases domain + Malonyl-[acyl-carrier protein] (specific to RED(redN)) → CO2 + redX-ketoacyl synthases domain + beta-keto-beta-pyrrolyl-propanoyl-[acyl-carrier-protein] (redN) in the cytoplasm. beta-keto-beta-pyrrolyl-propanoyl-[acyl-carrier-protein] synthase, encoded by SCO5878 and SCO5890.
- L-Serine + beta-keto-beta-pyrrolyl-propanoyl-[acyl-carrier-protein] (redN) → H2O + CO2 + acyl carrier protein (specific to RED(redN)) + 4-hydroxy-2,2'-bipyrrole-5-methanol in the cytoplasm. L-serine acyltransferase/alpha-oxoamine synthase, encoded by SCO5890.
- Malonyl-CoA + acyl carrier protein (specific to RED(redN)) ⇌ CoA + Malonyl-[acyl-carrier protein] (specific to RED(redN)) in the cytoplasm. Malonyl-CoA-ACP transacylase (undecylprodigiosin ACP (redN)) (EC 2.3.1.39), encoded by SCO2387 and SCO5890.
- S-Adenosyl-L-methionine + 4-hydroxy-2,2'-bipyrrole-5-methanol → H+ + S-Adenosyl-L-homocysteine + 4-methoxy-2,2'-bipyrrole-5-methanol in the cytoplasm. 4-hydroxy-2,2'-bipyrrole-5-methanol methyltransferase, encoded by SCO5895.
- NAD+ + 4-methoxy-2,2'-bipyrrole-5-methanol → H+ + NADH + 4-methoxy-2,2'-bipyrrole-5-carboxaldehyde in the cytoplasm. 4-methoxy-2,2'-bipyrrole-5-methanol dehydrogenase, no gene assigned.
- H2O + ATP + 2-undecylpyrrole + 4-methoxy-2,2'-bipyrrole-5-carboxaldehyde → 2 H+ + AMP + 2 Phosphate + undecylprodigiosin in the cytoplasm. undecylprodigiosin synthase, encoded by SCO5896.
- Malonyl-CoA + acyl carrier protein (specific to RED(redQ)) ⇌ CoA + Malonyl-[acyl-carrier protein] (specific to RED(redQ)) in the cytoplasm. Malonyl-CoA-ACP transacylase (undecylprodigiosin ACP (redQ)) (EC 2.3.1.39), encoded by SCO2387 and SCO5887.
- H+ + Malonyl-[acyl-carrier protein] (specific to RED(redQ)) + Hexanoyl-ACP (n-C6:0ACP) → CO2 + acyl carrier protein (specific to RED(redQ)) + 3-Oxooctanoyl-[acyl-carrier protein] in the cytoplasm. 3-oxoacyl-[acyl-carrier-protein] synthase (n-C8:0) (EC 2.3.1.41), encoded by SCO5886.
- NADPH + H+ + 3-Oxooctanoyl-[acyl-carrier protein] ⇌ NADP+ + (R)-3-Hydroxyoctanoyl-[acyl-carrier protein] in the cytoplasm. 3-oxoacyl-[acyl-carrier-protein] reductase (n-C8:0) (EC 1.1.1.100), encoded by SCO1815 or SCO1345 or SCO1346 or SCO4501 or SCO1831 or SCO4681 or SCO0330.
- (R)-3-Hydroxyoctanoyl-[acyl-carrier protein] → H2O + trans-Oct-2-enoyl-[acyl-carrier protein] in the cytoplasm. 3-hydroxyacyl-[acyl-carrier-protein] dehydratase (n-C8:0) (EC 4.2.1.58), no gene assigned.
- H+ + NADH + trans-Oct-2-enoyl-[acyl-carrier protein] → NAD+ + Octanoyl-ACP (n-C8:0ACP) in the cytoplasm. enoyl-[acyl-carrier-protein] reductase (NADH) (n-C8:0) (EC 1.3.1.9), encoded by SCO1814.
- H+ + Malonyl-[acyl-carrier protein] (specific to RED(redQ)) + Octanoyl-ACP (n-C8:0ACP) → CO2 + acyl carrier protein (specific to RED(redQ)) + 3-Oxodecanoyl-[acyl-carrier protein] in the cytoplasm. 3-oxoacyl-[acyl-carrier-protein] synthase (n-C10:0) (EC 2.3.1.41), encoded by SCO5886.
- NADPH + H+ + 3-Oxodecanoyl-[acyl-carrier protein] ⇌ NADP+ + (R)-3-Hydroxydecanoyl-[acyl-carrier protein] in the cytoplasm. 3-oxoacyl-[acyl-carrier-protein] reductase (n-C10:0) (EC 1.1.1.100), encoded by SCO1815 or SCO1345 or SCO1346 or SCO4501 or SCO1831 or SCO4681 or SCO0330.
- (R)-3-Hydroxydecanoyl-[acyl-carrier protein] → H2O + trans-Dec-2-enoyl-[acyl-carrier protein] in the cytoplasm. 3-hydroxyacyl-[acyl-carrier-protein] dehydratase (n-C10:0) (EC 4.2.1.58), no gene assigned.
- H+ + NADH + trans-Dec-2-enoyl-[acyl-carrier protein] → NAD+ + Decanoyl-ACP (n-C10:0ACP) in the cytoplasm. enoyl-[acyl-carrier-protein] reductase (NADH) (n-C10:0) (EC 1.3.1.9), encoded by SCO1814.
- H+ + Malonyl-[acyl-carrier protein] (specific to RED(redQ)) + Decanoyl-ACP (n-C10:0ACP) → CO2 + acyl carrier protein (specific to RED(redQ)) + 3-Oxododecanoyl-[acyl-carrier protein] in the cytoplasm. 3-oxoacyl-[acyl-carrier-protein] synthase (n-C12:0) (EC 2.3.1.41), encoded by SCO5886.
- NADPH + H+ + 3-Oxododecanoyl-[acyl-carrier protein] ⇌ NADP+ + (R)-3-Hydroxydodecanoyl-[acyl-carrier protein] in the cytoplasm. 3-oxoacyl-[acyl-carrier-protein] reductase (n-C12:0) (EC 1.1.1.100), encoded by SCO1815 or SCO1345 or SCO1346 or SCO4501 or SCO1831 or SCO4681 or SCO0330.
- (R)-3-Hydroxydodecanoyl-[acyl-carrier protein] → H2O + trans-Dodec-2-enoyl-[acyl-carrier protein] in the cytoplasm. 3-hydroxyacyl-[acyl-carrier-protein] dehydratase (n-C12:0) (EC 4.2.1.58), no gene assigned.
- H+ + NADH + trans-Dodec-2-enoyl-[acyl-carrier protein] → NAD+ + Dodecanoyl-ACP (n-C12:0ACP) (redQ) in the cytoplasm. enoyl-[acyl-carrier-protein] reductase (NADH) (n-C12:0) (EC 1.3.1.9), encoded by SCO1814.
- H2O + Dodecanoyl-ACP (n-C12:0ACP) (redQ) → H+ + Dodecanoate (n-C12:0) + acyl carrier protein (specific to RED(redQ)) in the cytoplasm. dodecanoyl-redQ thioesterase, encoded by SCO5894.
- ATP + Dodecanoate (n-C12:0) + acyl carrier protein (specific to RED(redL)) → AMP + Diphosphate + Dodecanoyl-ACP (n-C12:0ACP) (redL) in the cytoplasm. acyl-[acyl-carrier-protein] synthetase  (n-C12:0) (EC 6.2.1.20), encoded by SCO5892.
- Malonyl-CoA + H+ + Dodecanoyl-ACP (n-C12:0ACP) (redL) → CoA + CO2 + 3-Oxotetradecanoyl-[acyl-carrier protein] in the cytoplasm. 3-oxoacyl-[acyl-carrier-protein] synthase (n-C14:0) (EC 2.3.1.41), encoded by SCO5892.
- Glycine + 3-Oxotetradecanoyl-[acyl-carrier protein] → H2O + CO2 + acyl carrier protein (specific to RED(redL)) + 2-undecyl-4-pyrrolinone in the cytoplasm. glycine acyltransferase/alpha-oxoamine synthase, encoded by SCO5892.
- acyl carrier protein (specific to RED(redL)) + Dodecanoyl-ACP (n-C12:0ACP) (redQ) → acyl carrier protein (specific to RED(redQ)) + Dodecanoyl-ACP (n-C12:0ACP) (redL) in the cytoplasm. dodecanoyl imtermediate transferase, encoded by SCO5892.
- H+ + NADH + 2-undecyl-4-pyrrolinone → H2O + NAD+ + 2-undecylpyrrole in the cytoplasm. 2-undecyl-4-pyrrolinone reductase/dehydratase, encoded by SCO5893.
- NADPH + H+ + trans-Dodec-2-enoyl-[acyl-carrier protein] → NADP+ + Dodecanoyl-ACP (n-C12:0ACP) (redQ) in the cytoplasm. enoyl-[acyl-carrier-protein] reductase (NADPH) (n-C12:0) (EC 1.3.1.10), encoded by SCO1814.
- NADPH + H+ + trans-Dec-2-enoyl-[acyl-carrier protein] → NADP+ + Decanoyl-ACP (n-C10:0ACP) in the cytoplasm. enoyl-[acyl-carrier-protein] reductase (NADPH) (n-C10:0) (EC 1.3.1.10), encoded by SCO1814.
- NADPH + H+ + trans-Oct-2-enoyl-[acyl-carrier protein] → NADP+ + Octanoyl-ACP (n-C8:0ACP) in the cytoplasm. enoyl-[acyl-carrier-protein] reductase (NADPH) (n-C8:0) (EC 1.3.1.10), encoded by SCO1814.
- H+ + Acetyl-CoA + Malonyl-[acyl-carrier protein] (specific to RED(redQ)) → CoA + CO2 + Acetoacetyl-ACP (specific to RED(redQ)) in the cytoplasm. beta-ketoacyl-ACP synthase (2) (undecylprodigiosin ACP), encoded by SCO5888 and SCO5887.
- NADPH + H+ + Acetoacetyl-ACP (specific to RED(redQ)) ⇌ NADP+ + (3R)-3-Hydroxyacyl-[acyl-carrier protein] in the cytoplasm. 3-oxoacyl-[acyl-carrier-protein] reductase (n-C4:0) (EC 1.1.1.100), encoded by SCO1815 or SCO1345 or SCO1346 or SCO4501 or SCO1831 or SCO4681 or SCO0330.
- (3R)-3-Hydroxyacyl-[acyl-carrier protein] → H2O + But-2-enoyl-[acyl-carrier protein] in the cytoplasm. 3-hydroxyacyl-[acyl-carrier-protein] dehydratase (n-C4:0) (EC 4.2.1.58), no gene assigned.
- H+ + NADH + But-2-enoyl-[acyl-carrier protein] → NAD+ + Butyryl-ACP (n-C4:0ACP) in the cytoplasm. enoyl-[acyl-carrier-protein] reductase (NADH) (n-C4:0) (EC 1.3.1.9), encoded by SCO1814.
- H+ + Malonyl-[acyl-carrier protein] (specific to RED(redQ)) + Butyryl-ACP (n-C4:0ACP) → CO2 + acyl carrier protein (specific to RED(redQ)) + 3-Oxohexanoyl-[acyl-carrier protein] in the cytoplasm. 3-oxoacyl-[acyl-carrier-protein] synthase (n-C6:0) (EC 2.3.1.41), encoded by SCO5886.
- NADPH + H+ + 3-Oxohexanoyl-[acyl-carrier protein] ⇌ NADP+ + (R)-3-Hydroxyhexanoyl-[acyl-carrier protein] in the cytoplasm. 3-oxoacyl-[acyl-carrier-protein] reductase (n-C6:0) (EC 1.1.1.100), encoded by SCO1815 or SCO1345 or SCO1346 or SCO4501 or SCO1831 or SCO4681 or SCO0330.
- (R)-3-Hydroxyhexanoyl-[acyl-carrier protein] → H2O + trans-Hex-2-enoyl-[acyl-carrier protein] in the cytoplasm. 3-hydroxyacyl-[acyl-carrier-protein] dehydratase (n-C6:0) (EC 4.2.1.58), no gene assigned.
- H+ + NADH + trans-Hex-2-enoyl-[acyl-carrier protein] → NAD+ + Hexanoyl-ACP (n-C6:0ACP) in the cytoplasm. enoyl-[acyl-carrier-protein] reductase (NADH) (n-C6:0) (EC 1.3.1.9), encoded by SCO1814.
- NADPH + H+ + trans-Hex-2-enoyl-[acyl-carrier protein] → NADP+ + Hexanoyl-ACP (n-C6:0ACP) in the cytoplasm. enoyl-[acyl-carrier-protein] reductase (NADPH) (n-C6:0) (EC 1.3.1.10), encoded by SCO1814.
- NADPH + H+ + But-2-enoyl-[acyl-carrier protein] → NADP+ + Butyryl-ACP (n-C4:0ACP) in the cytoplasm. enoyl-[acyl-carrier-protein] reductase (NADPH) (n-C4:0) (EC 1.3.1.10), encoded by SCO1814.

Genes: SCO2387, SCO5887, SCO5886, SCO1815, SCO1345, SCO1346, SCO4501, SCO1831, SCO4681, SCO0330, SCO1814, SCO5888, SCO5894, SCO5892, SCO5893, SCO5891, SCO5889, SCO5879, SCO5878, SCO5890, SCO5895, SCO5896